One subsystem of output_orthofinder_from_IAI1 (PaulineGHG/aucomana), a genome-scale metabolic model of an organism or community that the file does not name: 9 reactions and 12 genes.

1. aspartate-semialdehyde dehydrogenase, NAD(P)-binding
   NADP+ + L-aspartate 4-semialdehyde + phosphate <=> L-aspartyl-4-phosphate + NADPH + H+  (cytosol)
   Genes: EC042_3700

2. fused aspartokinase I; homoserine dehydrogenase I
   L-aspartate + ATP => L-aspartyl-4-phosphate + ADP  (cytosol)
   Genes: (EC042_0001) or (EC042_4393) or (EC042_4314)

3. dihydrodipicolinate synthase
   pyruvate + L-aspartate 4-semialdehyde => (2S,4S)-4-hydroxy-2,3,4,5-tetrahydrodipicolinate + H2O + H+  (cytosol)
   Genes: EC042_2679

4. dihydrodipicolinate reductase
   (2S,4S)-4-hydroxy-2,3,4,5-tetrahydrodipicolinate + NAD(P)H + H+ => (S)-2,3,4,5-tetrahydrodipicolinate + NAD(P)+ + H2O  (cytosol)
   Genes: EC042_0033

5. 2,3,4,5-tetrahydropyridine-2-carboxylate N-succinyltransferase
   H2O + succinyl-CoA + (S)-2,3,4,5-tetrahydrodipicolinate => N-succinyl-2-amino-6-ketopimelate + coenzyme A  (cytosol)
   Genes: EC042_0164

6. bifunctional acetylornithine aminotransferase and succinyldiaminopimelate aminotransferase
   L-glutamate + N-succinyl-2-amino-6-ketopimelate => 2-oxoglutarate + N-succinyl-L,L-2,6-diaminopimelate  (cytosol)
   Genes: (EC042_1913) or (EC042_3622)

7. N-succinyl-diaminopimelate deacylase
   H2O + N-succinyl-L,L-2,6-diaminopimelate => L,L-diaminopimelate + succinate  (cytosol)
   Genes: EC042_2672

8. diaminopimelate epimerase
   L,L-diaminopimelate <=> meso-diaminopimelate  (cytosol)
   Genes: EC042_4189

9. diaminopimelate decarboxylase, PLP-binding
   meso-diaminopimelate + H+ => L-lysine + CO2  (cytosol)
   Genes: EC042_3036

Genes: EC042_3700, EC042_0001, EC042_4393, EC042_4314, EC042_3036, EC042_4189, EC042_2679, EC042_0033, EC042_2672, EC042_1913, EC042_3622, EC042_0164

Subsystem: L-lysine biosynthesis I